Fructose and mannose metabolism in Gardnerella vaginalis
Subsystem of 2702.425 (emmamglass/bacterialvaginosis_interactions), a genome-scale metabolic model of Gardnerella vaginalis. It holds 7 reactions and 7 genes.
The model file names no subsystems; reactions are grouped by the subsystem or pathway that their identifiers have in BiGG, VMH, KEGG or MetaCyc, so a group may be only a fragment of its pathway.
Gene identifiers with a prefix, such as hea:HL652_03140, appear to be sequence matches in KEGG and can belong to other species.

reaction | equation | compartment | EC | gene rule | PMID
rxn32754_c: D-Mannose 6-phosphate 1,6-phosphomutase | D-Mannose1-phosphate ⇌ D-mannose-6-phosphate | cytosol | 5.4.2.8 | hea:HL652_03140 | -
rxn32658_c: ATP:D-fructose 6-phosphotransferase | D-Fructose + ATP ⇌ ADP + H+ + 6-O-phosphonato-beta-D-fructofuranose | cytosol | 2.7.1.1, 2.7.1.4 | gvh:HMPREF9231_0350 | -
rxn38459_c: D-Fructose 1-phosphate D-glyceraldehyde-3-phosphate-lyase | D-fructose-1-phosphate ⇌ D-Glyceraldehyde + Glycerone-phosphate | cytosol | 4.1.2.13 | gvg:HMPREF0421_20056 | -
rxn31851_c: L-Fuculose-1-Phosphate Lactaldehyde-Lyase | L-Fuculose1-phosphate ⇌ Glycerone-phosphate + L-Lactaldehyde | cytosol | 4.1.2.17 | rpne:NCTC8284_00979 | -
rxn14044_c: L-fucose:NAD+ 1-oxidoreductase | L-Fucose + NAD ⇌ L-Fucono-1,5-lactone + NADH + H+ | cytosol | 1.1.1.122 | gvg:HMPREF0421_20694 | -
rxn02617_c: L-Fuconate hydro-lyase | L-Fuconate → 2-Dehydro-3-deoxy-L-fuconate + H2O | cytosol | 4.2.1.68 | gvg:HMPREF0421_20695 | -
rxn33633_c: Mannose-1-Phosphate Guanylyltransferase | GTP + D-Mannose1-phosphate → GDP-mannose + PPi | cytosol | 2.7.7.13 | ful:C4N20_04100 | -

Genes: hea:HL652_03140, gvh:HMPREF9231_0350, gvg:HMPREF0421_20056, gvg:HMPREF0421_20694, rpne:NCTC8284_00979, gvg:HMPREF0421_20695, ful:C4N20_04100